One subsystem of Path2Models BMID000000141160, a genome-scale metabolic model of Campylobacter hominis (strain ATCC BAA-381 / LMG 19568 / NCTC 13146 / CH001A): 7 reactions and 12 genes.
The model assigns no subsystems; reactions are grouped by the KEGG pathway of their KEGG reaction, so a group may be only a fragment of its pathway. Arrows are two-way because the pipeline did not curate directions.

1. Acetyl-CoA:carbon-dioxide ligase (ADP-forming), EC 6.4.1.2
   H(+) + malonyl-CoA(5-) + ADP + phosphate ⇌ acetyl-CoA(4-) + ATP + bicarbonate  (intracellular)
   Genes: CHAB381_0228 or CHAB381_0537 or CHAB381_1156 or CHAB381_1553 or CHAB381_1554

2. (2S,3R)-3-Hydroxybutane-1,2,3-tricarboxylate hydro-lyase, EC 4.2.1.99
   (2S,3R)-3-hydroxybutane-1,2,3-tricarboxylate ⇌ (Z)-but-2-ene-1,2,3-tricarboxylate + H2O  (intracellular)
   Genes: CHAB381_1421

3. ATP:propanoate phosphotransferase, EC 2.7.2.1, 2.7.2.15
   ATP + propionate ⇌ propanoyl phosphate + ADP  (intracellular)
   Genes: CHAB381_1162

4. propanoyl-CoA:phosphate propanoyltransferase, EC 2.3.1.8, 2.3.1.n10
   CoA + propanoyl phosphate ⇌ propionyl-CoA(4-) + phosphate  (intracellular)
   Genes: CHAB381_1163

5. 1-aminocyclopropane-1-carboxylate aminohydrolase (isomerizing), EC 3.5.99.7
   NH4(+) + 2-oxobutanoate ⇌ 1-aminocyclopropanecarboxylic acid zwitterion + H2O  (intracellular)
   Genes: CHAB381_1217 or MetaCyc_GHCX_1221_MONOMER

6. Succinate:CoA ligase (ADP-forming), EC 6.2.1.4, 6.2.1.5
   ADP + phosphate + succinyl-CoA(5-) ⇌ CoA + succinate(2-) + ATP  (intracellular)
   Genes: CHAB381_1137 or CHAB381_1138

7. Succinate:CoA ligase (GDP-forming), EC 6.2.1.4
   H(+) + CoA + succinate(2-) + GTP ⇌ GDP(2-) + phosphate + succinyl-CoA(5-)  (intracellular)
   Genes: CHAB381_1137 or CHAB381_1138

Subsystem: Propanoate metabolism